Transport [erm, vm] in Saccharomyces cerevisiae S288C
Subsystem of The Consensus Genome-Scale Metabolic Model of Yeast (hongzhonglu/digital_cell_course), a genome-scale metabolic model of Saccharomyces cerevisiae S288C. It holds 40 reactions.

reaction | equation | compartment | EC | gene rule | PMID
phosphatidate (1-16:0, 2-16:1) transport, ER membrane-vacuolar membrane | phosphatidate (1-16:0, 2-16:1) [endoplasmic reticulum membrane] <-> phosphatidate (1-16:0, 2-16:1) [vacuolar membrane] | several | - | - | -
phosphatidate (1-16:1, 2-16:1) transport, ER membrane-vacuolar membrane | phosphatidate (1-16:1, 2-16:1) [endoplasmic reticulum membrane] <-> phosphatidate (1-16:1, 2-16:1) [vacuolar membrane] | several | - | - | -
phosphatidate (1-18:0, 2-16:1) transport, ER membrane-vacuolar membrane | phosphatidate (1-18:0, 2-16:1) [endoplasmic reticulum membrane] <-> phosphatidate (1-18:0, 2-16:1) [vacuolar membrane] | several | - | - | -
phosphatidate (1-18:1, 2-16:1) transport, ER membrane-vacuolar membrane | phosphatidate (1-18:1, 2-16:1) [endoplasmic reticulum membrane] <-> phosphatidate (1-18:1, 2-16:1) [vacuolar membrane] | several | - | - | -
phosphatidate (1-16:0, 2-18:1) transport, ER membrane-vacuolar membrane | phosphatidate (1-16:0, 2-18:1) [endoplasmic reticulum membrane] <-> phosphatidate (1-16:0, 2-18:1) [vacuolar membrane] | several | - | - | -
phosphatidate (1-16:1, 2-18:1) transport, ER membrane-vacuolar membrane | phosphatidate (1-16:1, 2-18:1) [endoplasmic reticulum membrane] <-> phosphatidate (1-16:1, 2-18:1) [vacuolar membrane] | several | - | - | -
phosphatidate (1-18:0, 2-18:1) transport, ER membrane-vacuolar membrane | phosphatidate (1-18:0, 2-18:1) [endoplasmic reticulum membrane] <-> phosphatidate (1-18:0, 2-18:1) [vacuolar membrane] | several | - | - | -
phosphatidate (1-18:1, 2-18:1) transport, ER membrane-vacuolar membrane | phosphatidate (1-18:1, 2-18:1) [endoplasmic reticulum membrane] <-> phosphatidate (1-18:1, 2-18:1) [vacuolar membrane] | several | - | - | -
1-phosphatidyl-1D-myo-inositol (1-16:0, 2-16:1) transport, ER membrane-vacuolar membrane | 1-phosphatidyl-1D-myo-inositol (1-16:0, 2-16:1) [endoplasmic reticulum membrane] <-> 1-phosphatidyl-1D-myo-inositol (1-16:0, 2-16:1) [vacuolar membrane] | several | - | - | -
1-phosphatidyl-1D-myo-inositol (1-16:1, 2-16:1) transport, ER membrane-vacuolar membrane | 1-phosphatidyl-1D-myo-inositol (1-16:1, 2-16:1) [endoplasmic reticulum membrane] <-> 1-phosphatidyl-1D-myo-inositol (1-16:1, 2-16:1) [vacuolar membrane] | several | - | - | -
1-phosphatidyl-1D-myo-inositol (1-18:0, 2-16:1) transport, ER membrane-vacuolar membrane | 1-phosphatidyl-1D-myo-inositol (1-18:0, 2-16:1) [endoplasmic reticulum membrane] <-> 1-phosphatidyl-1D-myo-inositol (1-18:0, 2-16:1) [vacuolar membrane] | several | - | - | -
1-phosphatidyl-1D-myo-inositol (1-18:1, 2-16:1) transport, ER membrane-vacuolar membrane | 1-phosphatidyl-1D-myo-inositol (1-18:1, 2-16:1) [endoplasmic reticulum membrane] <-> 1-phosphatidyl-1D-myo-inositol (1-18:1, 2-16:1) [vacuolar membrane] | several | - | - | -
1-phosphatidyl-1D-myo-inositol (1-16:0, 2-18:1) transport, ER membrane-vacuolar membrane | 1-phosphatidyl-1D-myo-inositol (1-16:0, 2-18:1) [endoplasmic reticulum membrane] <-> 1-phosphatidyl-1D-myo-inositol (1-16:0, 2-18:1) [vacuolar membrane] | several | - | - | -
1-phosphatidyl-1D-myo-inositol (1-16:1, 2-18:1) transport, ER membrane-vacuolar membrane | 1-phosphatidyl-1D-myo-inositol (1-16:1, 2-18:1) [endoplasmic reticulum membrane] <-> 1-phosphatidyl-1D-myo-inositol (1-16:1, 2-18:1) [vacuolar membrane] | several | - | - | -
1-phosphatidyl-1D-myo-inositol (1-18:0, 2-18:1) transport, ER membrane-vacuolar membrane | 1-phosphatidyl-1D-myo-inositol (1-18:0, 2-18:1) [endoplasmic reticulum membrane] <-> 1-phosphatidyl-1D-myo-inositol (1-18:0, 2-18:1) [vacuolar membrane] | several | - | - | -
1-phosphatidyl-1D-myo-inositol (1-18:1, 2-18:1) transport, ER membrane-vacuolar membrane | 1-phosphatidyl-1D-myo-inositol (1-18:1, 2-18:1) [endoplasmic reticulum membrane] <-> 1-phosphatidyl-1D-myo-inositol (1-18:1, 2-18:1) [vacuolar membrane] | several | - | - | -
phosphatidyl-L-serine (1-16:0, 2-16:1) transport, ER membrane-vacuolar membrane | phosphatidyl-L-serine (1-16:0, 2-16:1) [endoplasmic reticulum membrane] <-> phosphatidyl-L-serine (1-16:0, 2-16:1) [vacuolar membrane] | several | - | - | -
phosphatidyl-L-serine (1-16:1, 2-16:1) transport, ER membrane-vacuolar membrane | phosphatidyl-L-serine (1-16:1, 2-16:1) [endoplasmic reticulum membrane] <-> phosphatidyl-L-serine (1-16:1, 2-16:1) [vacuolar membrane] | several | - | - | -
phosphatidyl-L-serine (1-18:0, 2-16:1) transport, ER membrane-vacuolar membrane | phosphatidyl-L-serine (1-18:0, 2-16:1) [endoplasmic reticulum membrane] <-> phosphatidyl-L-serine (1-18:0, 2-16:1) [vacuolar membrane] | several | - | - | -
phosphatidyl-L-serine (1-18:1, 2-16:1) transport, ER membrane-vacuolar membrane | phosphatidyl-L-serine (1-18:1, 2-16:1) [endoplasmic reticulum membrane] <-> phosphatidyl-L-serine (1-18:1, 2-16:1) [vacuolar membrane] | several | - | - | -
phosphatidyl-L-serine (1-16:0, 2-18:1) transport, ER membrane-vacuolar membrane | phosphatidyl-L-serine (1-16:0, 2-18:1) [endoplasmic reticulum membrane] <-> phosphatidyl-L-serine (1-16:0, 2-18:1) [vacuolar membrane] | several | - | - | -
phosphatidyl-L-serine (1-16:1, 2-18:1) transport, ER membrane-vacuolar membrane | phosphatidyl-L-serine (1-16:1, 2-18:1) [endoplasmic reticulum membrane] <-> phosphatidyl-L-serine (1-16:1, 2-18:1) [vacuolar membrane] | several | - | - | -
phosphatidyl-L-serine (1-18:0, 2-18:1) transport, ER membrane-vacuolar membrane | phosphatidyl-L-serine (1-18:0, 2-18:1) [endoplasmic reticulum membrane] <-> phosphatidyl-L-serine (1-18:0, 2-18:1) [vacuolar membrane] | several | - | - | -
phosphatidyl-L-serine (1-18:1, 2-18:1) transport, ER membrane-vacuolar membrane | phosphatidyl-L-serine (1-18:1, 2-18:1) [endoplasmic reticulum membrane] <-> phosphatidyl-L-serine (1-18:1, 2-18:1) [vacuolar membrane] | several | - | - | -
phosphatidylethanolamine (1-16:0, 2-16:1) transport, vacuolar membrane-ER membrane | phosphatidylethanolamine (1-16:0, 2-16:1) [vacuolar membrane] <-> phosphatidylethanolamine (1-16:0, 2-16:1) [endoplasmic reticulum membrane] | several | - | - | -
phosphatidylethanolamine (1-16:1, 2-16:1) transport, vacuolar membrane-ER membrane | phosphatidylethanolamine (1-16:1, 2-16:1) [vacuolar membrane] <-> phosphatidylethanolamine (1-16:1, 2-16:1) [endoplasmic reticulum membrane] | several | - | - | -
phosphatidylethanolamine (1-18:0, 2-16:1) transport, vacuolar membrane-ER membrane | phosphatidylethanolamine (1-18:0, 2-16:1) [vacuolar membrane] <-> phosphatidylethanolamine (1-18:0, 2-16:1) [endoplasmic reticulum membrane] | several | - | - | -
phosphatidylethanolamine (1-18:1, 2-16:1) transport, vacuolar membrane-ER membrane | phosphatidylethanolamine (1-18:1, 2-16:1) [vacuolar membrane] <-> phosphatidylethanolamine (1-18:1, 2-16:1) [endoplasmic reticulum membrane] | several | - | - | -
phosphatidylethanolamine (1-16:0, 2-18:1) transport, vacuolar membrane-ER membrane | phosphatidylethanolamine (1-16:0, 2-18:1) [vacuolar membrane] <-> phosphatidylethanolamine (1-16:0, 2-18:1) [endoplasmic reticulum membrane] | several | - | - | -
phosphatidylethanolamine (1-16:1, 2-18:1) transport, vacuolar membrane-ER membrane | phosphatidylethanolamine (1-16:1, 2-18:1) [vacuolar membrane] <-> phosphatidylethanolamine (1-16:1, 2-18:1) [endoplasmic reticulum membrane] | several | - | - | -
phosphatidylethanolamine (1-18:0, 2-18:1) transport, vacuolar membrane-ER membrane | phosphatidylethanolamine (1-18:0, 2-18:1) [vacuolar membrane] <-> phosphatidylethanolamine (1-18:0, 2-18:1) [endoplasmic reticulum membrane] | several | - | - | -
phosphatidylethanolamine (1-18:1, 2-18:1) transport, vacuolar membrane-ER membrane | phosphatidylethanolamine (1-18:1, 2-18:1) [vacuolar membrane] <-> phosphatidylethanolamine (1-18:1, 2-18:1) [endoplasmic reticulum membrane] | several | - | - | -
1-phosphatidyl-1D-myo-inositol 3-phosphate (1-16:0, 2-16:1) transport, vacuolar membrane-ER membrane | 1-phosphatidyl-1D-myo-inositol 3-phosphate (1-16:0, 2-16:1) [vacuolar membrane] <-> 1-phosphatidyl-1D-myo-inositol 3-phosphate (1-16:0, 2-16:1) [endoplasmic reticulum membrane] | several | - | - | -
1-phosphatidyl-1D-myo-inositol 3-phosphate (1-16:1, 2-16:1) transport, vacuolar membrane-ER membrane | 1-phosphatidyl-1D-myo-inositol 3-phosphate (1-16:1, 2-16:1) [vacuolar membrane] <-> 1-phosphatidyl-1D-myo-inositol 3-phosphate (1-16:1, 2-16:1) [endoplasmic reticulum membrane] | several | - | - | -
1-phosphatidyl-1D-myo-inositol 3-phosphate (1-18:0, 2-16:1) transport, vacuolar membrane-ER membrane | 1-phosphatidyl-1D-myo-inositol 3-phosphate (1-18:0, 2-16:1) [vacuolar membrane] <-> 1-phosphatidyl-1D-myo-inositol 3-phosphate (1-18:0, 2-16:1) [endoplasmic reticulum membrane] | several | - | - | -
1-phosphatidyl-1D-myo-inositol 3-phosphate (1-18:1, 2-16:1) transport, vacuolar membrane-ER membrane | 1-phosphatidyl-1D-myo-inositol 3-phosphate (1-18:1, 2-16:1) [vacuolar membrane] <-> 1-phosphatidyl-1D-myo-inositol 3-phosphate (1-18:1, 2-16:1) [endoplasmic reticulum membrane] | several | - | - | -
1-phosphatidyl-1D-myo-inositol 3-phosphate (1-16:0, 2-18:1) transport, vacuolar membrane-ER membrane | 1-phosphatidyl-1D-myo-inositol 3-phosphate (1-16:0, 2-18:1) [vacuolar membrane] <-> 1-phosphatidyl-1D-myo-inositol 3-phosphate (1-16:0, 2-18:1) [endoplasmic reticulum membrane] | several | - | - | -
1-phosphatidyl-1D-myo-inositol 3-phosphate (1-16:1, 2-18:1) transport, vacuolar membrane-ER membrane | 1-phosphatidyl-1D-myo-inositol 3-phosphate (1-16:1, 2-18:1) [vacuolar membrane] <-> 1-phosphatidyl-1D-myo-inositol 3-phosphate (1-16:1, 2-18:1) [endoplasmic reticulum membrane] | several | - | - | -
1-phosphatidyl-1D-myo-inositol 3-phosphate (1-18:0, 2-18:1) transport, vacuolar membrane-ER membrane | 1-phosphatidyl-1D-myo-inositol 3-phosphate (1-18:0, 2-18:1) [vacuolar membrane] <-> 1-phosphatidyl-1D-myo-inositol 3-phosphate (1-18:0, 2-18:1) [endoplasmic reticulum membrane] | several | - | - | -
1-phosphatidyl-1D-myo-inositol 3-phosphate (1-18:1, 2-18:1) transport, vacuolar membrane-ER membrane | 1-phosphatidyl-1D-myo-inositol 3-phosphate (1-18:1, 2-18:1) [vacuolar membrane] <-> 1-phosphatidyl-1D-myo-inositol 3-phosphate (1-18:1, 2-18:1) [endoplasmic reticulum membrane] | several | - | - | -